A KEGG organism pathway
Organism: Escherichia coli W (Prokaryotes > Bacteria > Enterobacteria > Escherichia)
Genes are placed on KEGG's reference pathway by orthology. The organism may not use every step.

## Reaction sequence 1
(1) D-Erythrose 4-phosphate <=> 4-Phospho-D-erythronate. D-Erythrose 4-phosphate + NAD+ + H2O <=> 4-Phospho-D-erythronate + NADH + H+ (R01825, EC 1.2.1.72). Catalysed by D-erythrose 4-phosphate dehydrogenase: epd (WFL_15535).
(2) 4-Phospho-D-erythronate <=> 2-Oxo-3-hydroxy-4-phosphobutanoate. 4-Phospho-D-erythronate + NAD+ <=> 2-Oxo-3-hydroxy-4-phosphobutanoate + NADH + H+ (R04210, EC 1.1.1.290). Catalysed by erythronate-4-phosphate dehydrogenase: pdxB (WFL_12285).
(3) 2-Oxo-3-hydroxy-4-phosphobutanoate <=> O-Phospho-4-hydroxy-L-threonine. O-Phospho-4-hydroxy-L-threonine + 2-Oxoglutarate <=> 2-Oxo-3-hydroxy-4-phosphobutanoate + L-Glutamate (R05085, EC 2.6.1.52). Catalysed by phosphoserine aminotransferase: serC (WFL_04945).
(4) O-Phospho-4-hydroxy-L-threonine => 2-Amino-3-oxo-4-phosphonooxybutyrate. O-Phospho-4-hydroxy-L-threonine + NAD+ <=> 2-Amino-3-oxo-4-phosphonooxybutyrate + NADH + H+ (R05681, EC 1.1.1.262). Catalysed by 4-hydroxythreonine-4-phosphate dehydrogenase: pdxA (WFL_00260).
(5) 2-Amino-3-oxo-4-phosphonooxybutyrate => 3-Amino-2-oxopropyl phosphate. 2-Amino-3-oxo-4-phosphonooxybutyrate <=> 3-Amino-2-oxopropyl phosphate + CO2 (R07406, EC 1.1.1.262). Catalysed by 4-hydroxythreonine-4-phosphate dehydrogenase: pdxA.
(6) 3-Amino-2-oxopropyl phosphate => Pyridoxine phosphate. 3-Amino-2-oxopropyl phosphate + 1-Deoxy-D-xylulose 5-phosphate <=> Pyridoxine phosphate + Orthophosphate + 2 H2O (R05838, EC 2.6.99.2). Catalysed by pyridoxine 5-phosphate synthase: pdxJ (WFL_13665).
(7) Pyridoxine phosphate => Pyridoxal phosphate. Pyridoxine phosphate + Oxygen <=> Hydrogen peroxide + Pyridoxal phosphate (R00278, EC 1.4.3.5). Catalysed by pyridoxamine 5'-phosphate oxidase: pdxH (WFL_08845).

## Further reactions
  O-Phospho-4-hydroxy-L-threonine => 4-Hydroxy-L-threonine. O-Phospho-4-hydroxy-L-threonine + H2O <=> 4-Hydroxy-L-threonine + Orthophosphate (R05086, EC 4.2.3.1). Catalysed by threonine synthase: thrC (WFL_00020).
  Pyridoxine <=> Pyridoxal. Pyridoxine + NADP+ <=> Pyridoxal + NADPH + H+ (R01708, EC 1.1.1.65). Catalysed by pyridoxine 4-dehydrogenase: ydbC (WFL_07500).
  Pyridoxal => Pyridoxal phosphate. ATP + Pyridoxal <=> ADP + Pyridoxal phosphate (R00174, EC 2.7.1.35). Catalysed by pyridoxine kinase: pdxY (WFL_08835), pdxK (WFL_12960).
  Pyridoxine <=> Pyridoxal. Pyridoxine + Oxygen <=> Pyridoxal + Hydrogen peroxide (R01711, EC 1.4.3.5). Catalysed by pyridoxamine 5'-phosphate oxidase: pdxH.
  Pyridoxine => Pyridoxine phosphate. ATP + Pyridoxine <=> ADP + Pyridoxine phosphate (R01909, EC 2.7.1.35). Catalysed by pyridoxine kinase: pdxY, pdxK.
  Pyridoxamine phosphate => Pyridoxal phosphate. Pyridoxamine phosphate + H2O + Oxygen <=> Pyridoxal phosphate + Ammonia + Hydrogen peroxide (R00277, EC 1.4.3.5). Catalysed by pyridoxamine 5'-phosphate oxidase: pdxH.
  Pyridoxamine <=> Pyridoxal. Pyridoxamine + H2O + Oxygen <=> Pyridoxal + Ammonia + Hydrogen peroxide (R01710, EC 1.4.3.5). Catalysed by pyridoxamine 5'-phosphate oxidase: pdxH.
  Pyridoxamine => Pyridoxamine phosphate. ATP + Pyridoxamine <=> ADP + Pyridoxamine phosphate (R02493, EC 2.7.1.35). Catalysed by pyridoxine kinase: pdxY, pdxK.

The pathway described above: Vitamin B6 metabolism - Escherichia coli W
KEGG pathway ell00750
Class: Metabolism > Metabolism of cofactors and vitamins

## Modules complete in this genome
  Pyridoxal phosphate biosynthesis, erythrose-4P => pyridoxal-P (M00124)
